Path2Models BMID000000142310: Phenylalanine metabolism
Organism: Roseburia intestinalis XB6B4
6 reactions and 4 genes.
The model assigns no subsystems; reactions are grouped by the KEGG pathway of their KEGG reaction, so a group may be only a fragment of its pathway. Arrows are two-way because the pipeline did not curate directions.

1. L-Phenylalanine:2-oxoglutarate aminotransferase (MNXR32168_i), EC 2.6.1.1, 2.6.1.24, 2.6.1.42, 2.6.1.5, 2.6.1.57, 2.6.1.58, 2.6.1.60, 2.6.1.7, 2.6.1.9
   2-oxoglutarate + L-phenylalanine <-> keto-phenylpyruvate + L-glutamate  (intracellular)
   Genes: RO1_26560 or RO1_26550
   KEGG R00694

2. L-phenylalanine:NAD+ oxidoreductase (deaminating) (MNXR7121_i), EC 1.4.1.20, 1.4.1.9
   H2O + NAD(+) + L-phenylalanine <-> H(+) + NADH(2-) + NH4(+) + keto-phenylpyruvate  (intracellular)
   Genes: RO1_26550 or RO1_26560
   KEGG R00688

3. phenylpropanoate:NAD+ delta2-oxidoreductase (MNXR15002_i), EC 1.3.1.31
   H(+) + NADH(2-) + (2E)-3-phenylprop-2-enoate <-> 3-phenylpropionate + NAD(+)  (intracellular)
   Genes: RO1_35990
   KEGG R02252

4. (S)-3-hydroxyacyl-CoA:NAD+ oxidoreductase (MNXR60328_i), EC 1.1.1.157, 1.1.1.35
   H(+) + NADH(2-) + 3-oxoadipyl-CoA(5-) <-> 3-hydroxyadipyl-CoA + NAD(+)  (intracellular)
   Genes: RO1_16580
   KEGG R06941

5. L-Phenylalanine:oxygen oxidoreductase (deaminating) (MNXR10200_i), EC 1.4.3.2
   H2O + dioxygen + L-phenylalanine <-> NH4(+) + keto-phenylpyruvate + hydrogen peroxide  (intracellular)
   Genes: RO1_26550 or RO1_26560
   KEGG R00689

6. L-phenylalanine:pyruvate aminotransferase (MNXR8072_i), EC 2.6.1.58
   pyruvate + L-phenylalanine <-> keto-phenylpyruvate + L-alanine zwitterion  (intracellular)
   Genes: RO1_26550 or RO1_26560
   KEGG R00692

Genes: RO1_26560, RO1_26550, RO1_35990, RO1_16580